One subsystem of KBase model GCF_000517565.1, a genome-scale metabolic model of Desulfurella acetivorans A63: 3 reactions and 3 genes.
The model file names no subsystems; reactions are grouped by the subsystem or pathway that their identifiers have in BiGG, VMH, KEGG or MetaCyc, so a group may be only a fragment of its pathway.

1. Glycolate oxidase
   Glycolate + Ubiquinone-8 <=> Glyoxalate + Ubiquinol-8  (cytosol)
   Genes: DESACE_RS02020 and DESACE_RS08210 and DESACE_RS02015

2. Glycolate oxidase
   Glycolate + Menaquinone 8 => Glyoxalate + Menaquinol 8  (cytosol)
   Genes: DESACE_RS02020 and DESACE_RS08210 and DESACE_RS02015

3. Glycolate oxidase
   Glycolate + 2-Demethylmenaquinone 8 => Glyoxalate + 2-Demethylmenaquinol 8  (cytosol)
   Genes: DESACE_RS02020 and DESACE_RS08210 and DESACE_RS02015

Subsystem: Alternate Carbon Metabolism